L-isoleucine degradation I in an organism or community that the file does not name
Subsystem of 376_genome (pavan-kumar-s/community_modelling), a genome-scale metabolic model of an organism or community that the file does not name. It holds 6 reactions and 6 genes.

reaction | equation | compartment | EC | gene rule | PMID
L-Leucine:2-oxoglutarate aminotransferase | 2-Oxoglutarate + L-Leucine <=> L-Glutamate + 4MOP | cytosol | 2.6.1.6, 2.6.1.42 | NODE_1_1523756_1524940 or NODE_10_176533_175523 | -
L-Valine:2-oxoglutarate aminotransferase | 2-Oxoglutarate + L-Valine <=> L-Glutamate + 3-Methyl-2-oxobutanoate | cytosol | 2.6.1.6, 2.6.1.42 | NODE_1_1523756_1524940 or NODE_10_176533_175523 | -
L-Isoleucine:2-oxoglutarate aminotransferase | 2-Oxoglutarate + L-Isoleucine <=> L-Glutamate + 3MOP | cytosol | 2.6.1.6, 2.6.1.42 | NODE_1_1523756_1524940 or NODE_10_176533_175523 | -
(S)-3-methyl-2-oxopentanoate:NAD+ 2-oxidoreductase (CoA-methylbutanoylating) | NAD + CoA + 3MOP => CO2 + NADH + 2-Methylbutyryl-CoA | cytosol | 1.2.1.25 | (NODE_1_513539_514882 or NODE_2_69784_68444) and NODE_2_67581_66223 and NODE_2_66155_64140 | -
3-methyl-2-oxobutanoate:NAD+ oxidoreductase (CoA-mehtylpropanoylating) | NAD + CoA + 3-Methyl-2-oxobutanoate => CO2 + NADH + Isobutyryl-CoA | cytosol | 1.2.1.25 | (NODE_1_513539_514882 or NODE_2_69784_68444) and NODE_2_67581_66223 and NODE_2_66155_64140 | -
4-methyl-2-oxopentanoate:NAD+ oxidoreductase (CoA-mehtylpropanoylating) | NAD + CoA + 4MOP => CO2 + NADH + Isovaleryl-CoA | cytosol | 1.2.1.25 | (NODE_1_513539_514882 or NODE_2_69784_68444) and NODE_2_67581_66223 and NODE_2_66155_64140 | -